# Metabolic pathways - Methanococcus maripaludis S2 (part 3 of 4)
KEGG pathway mmp01100
Organism: Methanococcus maripaludis S2 (Prokaryotes > Archaea > Methanobacteriota > Methanococcus)
Genes are placed on KEGG's reference pathway by orthology. The organism may not use every step.

Cobalamin biosynthesis, aerobic, uroporphyrinogen III => precorrin 2 => cobyrinate a,c-diamide (module M00925, partly present)
(4) Precorrin 3B <=> Precorrin 4. S-Adenosyl-L-methionine + Precorrin 3B <=> S-Adenosyl-L-homocysteine + Precorrin 4 (R05180, EC 2.1.1.131). Catalysed by precorrin-3B C17-methyltransferase / cobalt-factor III methyltransferase: cbiH.
(5) Precorrin 4 <=> Precorrin 5. S-Adenosyl-L-methionine + Precorrin 4 <=> S-Adenosyl-L-homocysteine + Precorrin 5 (R05181, EC 2.1.1.133). Catalysed by precorrin-4/cobalt-precorrin-4 C11-methyltransferase: cbiF.
(6) Precorrin 5 <=> Precorrin 6X. Reaction R05219. No gene is listed for this step.
(7) Precorrin 6X <=> Precorrin 6Y. Precorrin 6Y + NADP+ <=> Precorrin 6X + NADPH + H+ (R05150, EC 1.3.1.54). Catalysed by precorrin-6A/cobalt-precorrin-6A reductase: cbiJ.
(8) Precorrin 6Y <=> Precorrin 8X. Reaction R05149. No gene is listed for this step.
(9) Precorrin 8X <=> Hydrogenobyrinate (R05177, EC 5.4.99.61). Catalysed by precorrin-8X/cobalt-precorrin-8 methylmutase: cbiC.
(10) Hydrogenobyrinate <=> Hydrogenobyrinate a,c diamide. Hydrogenobyrinate + 2 L-Glutamine + 2 ATP + 2 H2O <=> Hydrogenobyrinate a,c diamide + 2 Orthophosphate + 2 L-Glutamate + 2 ADP (R05224, EC 6.3.5.9). Catalysed by cobyrinic acid a,c-diamide synthase: cbiA.
(11) Hydrogenobyrinate a,c diamide <=> Cob(II)yrinate a,c diamide. Hydrogenobyrinate a,c diamide + Cobalt ion + ATP + H2O <=> Cob(II)yrinate a,c diamide + Orthophosphate + ADP + H+ (R05227, EC 6.6.1.2). Catalysed by cobaltochelatase CobN: MMP0493.

Heme biosynthesis, plants and bacteria, glutamate => heme (module M00121, partly present)
(1) L-Glutamate <=> L-Glutamyl-tRNA(Glu). tRNA(Glu) + L-Glutamate + ATP <=> L-Glutamyl-tRNA(Glu) + Diphosphate + AMP (R05578, EC 6.1.1.17). Catalysed by glutamyl-tRNA synthetase: gltX (MMP1011).
(2) L-Glutamyl-tRNA(Glu) <=> (S)-4-Amino-5-oxopentanoate. L-Glutamyl-tRNA(Glu) + NADPH + H+ <=> (S)-4-Amino-5-oxopentanoate + tRNA(Glu) + NADP+ (R04109, EC 1.2.1.70). Catalysed by glutamyl-tRNA reductase: gtrA_(hemA) (MMP0088).
(3) (S)-4-Amino-5-oxopentanoate <=> 5-Aminolevulinate. 5-Aminolevulinate <=> (S)-4-Amino-5-oxopentanoate (R02272, EC 5.4.3.8). Catalysed by glutamate-1-semialdehyde 2,1-aminomutase: hemL (MMP0224).
(4) 5-Aminolevulinate <=> Porphobilinogen. 2 5-Aminolevulinate <=> Porphobilinogen + 2 H2O (R00036, EC 4.2.1.24). Catalysed by porphobilinogen synthase: hemB (MMP1258).
(5) Porphobilinogen <=> Hydroxymethylbilane. 4 Porphobilinogen + H2O <=> Hydroxymethylbilane + 4 Ammonia (R00084, EC 2.5.1.61). Catalysed by hydroxymethylbilane synthase: hemC (MMP0872).
(6) Hydroxymethylbilane <=> Uroporphyrinogen III. Hydroxymethylbilane <=> Uroporphyrinogen III + H2O (R03165, EC 4.2.1.75). Catalysed by uroporphyrinogen-III synthase: hemD (MMP0394).
(7) Uroporphyrinogen III <=> Coproporphyrinogen III. Uroporphyrinogen III <=> Coproporphyrinogen III + 4 CO2 (R03197, EC 4.1.1.37). Catalysed by uroporphyrinogen decarboxylase: mtaA (MMP0830), mtaA (MMP1150).
(8) Coproporphyrinogen III <=> Protoporphyrinogen IX. Reaction R03220 or R06895. No gene is listed for this step.
(9) Protoporphyrinogen IX <=> Protoporphyrin. Reaction R03222 or R09489 or R12605. No gene is listed for this step.
(10) Protoporphyrin <=> Heme. Reaction R00310. No gene is listed for this step.

Coenzyme A biosynthesis, archaea, 2-oxoisovalerate => 4-phosphopantoate => CoA (module M00914, partly present)
(1) 3-Methyl-2-oxobutanoic acid <=> 2-Dehydropantoate. Reaction R01226. No gene is listed for this step.
(2) 2-Dehydropantoate <=> (R)-Pantoate. (R)-Pantoate + NADP+ <=> 2-Dehydropantoate + NADPH + H+ (R02472, EC 1.1.1.169). Catalysed by 2-dehydropantoate 2-reductase: MMP0672.
(3) (R)-Pantoate <=> (R)-4-Phosphopantoate. ATP + (R)-Pantoate <=> ADP + (R)-4-Phosphopantoate (R09378, EC 2.7.1.169). Catalysed by pantoate kinase: MMP0398.
(4) (R)-4-Phosphopantoate <=> D-4'-Phosphopantothenate. ATP + (R)-4-Phosphopantoate + beta-Alanine <=> AMP + Diphosphate + D-4'-Phosphopantothenate (R09379, EC 6.3.2.36). Catalysed by 4-phosphopantoate---beta-alanine ligase: MMP1306.
(5) D-4'-Phosphopantothenate <=> (R)-4'-Phosphopantothenoyl-L-cysteine. CTP + D-4'-Phosphopantothenate + L-Cysteine <=> CMP + Diphosphate + (R)-4'-Phosphopantothenoyl-L-cysteine (R04231, EC 6.3.2.5). Catalysed by phosphopantothenoylcysteine decarboxylase / phosphopantothenate---cysteine ligase: MMP1606.
(6) (R)-4'-Phosphopantothenoyl-L-cysteine <=> Pantetheine 4'-phosphate. (R)-4'-Phosphopantothenoyl-L-cysteine <=> Pantetheine 4'-phosphate + CO2 (R03269, EC 4.1.1.36). Catalysed by phosphopantothenoylcysteine decarboxylase / phosphopantothenate---cysteine ligase: MMP1606.
(7) Pantetheine 4'-phosphate <=> Dephospho-CoA. ATP + Pantetheine 4'-phosphate <=> Diphosphate + Dephospho-CoA (R03035, EC 2.7.7.3). Catalysed by pantetheine-phosphate adenylyltransferase: coaD (MMP1093).
(8) Dephospho-CoA <=> CoA. GTP + Dephospho-CoA <=> GDP + CoA (R12608, EC 2.7.1.237). Catalysed by GTP-dependent dephospho-CoA kinase: MMP0442.

NAD biosynthesis, aspartate => quinolinate => NAD (module M00115, partly present)
(1) L-Aspartate <=> Iminoaspartate. L-Aspartate + NAD+ <=> Iminoaspartate + NADH + H+ (R07410, EC 1.4.1.21). Catalysed by aspartate dehydrogenase: MMP0737. Alternatively: L-Aspartate + NADP+ <=> Iminoaspartate + NADPH + H+ (R07407, EC 1.4.1.21). Catalysed by aspartate dehydrogenase: MMP0737.
(2) Iminoaspartate <=> Quinolinate. Quinolinate + 2 H2O + Orthophosphate <=> Iminoaspartate + Glycerone phosphate (R04292, EC 2.5.1.72). Catalysed by quinolinate synthase: nadA (MMP1242).
(3) Quinolinate <=> Nicotinate D-ribonucleotide. Nicotinate D-ribonucleotide + Diphosphate + CO2 <=> Quinolinate + 5-Phospho-alpha-D-ribose 1-diphosphate (R03348, EC 2.4.2.19). Catalysed by nicotinate-nucleotide pyrophosphorylase (carboxylating): nadC (MMP0877).
(4) Nicotinate D-ribonucleotide <=> Deamino-NAD+. ATP + Nicotinate D-ribonucleotide <=> Diphosphate + Deamino-NAD+ (R03005, EC 2.7.7.1). Catalysed by nicotinamide-nucleotide adenylyltransferase: MMP1578.
(5) Deamino-NAD+ <=> NAD+. ATP + Deamino-NAD+ + Ammonia <=> AMP + Diphosphate + NAD+ (R00189, EC 6.3.1.5). Catalysed by NAD+ synthase: MMP1349.

Shikimate pathway, phosphoenolpyruvate + erythrose-4P => chorismate (module M00022, partly present)
(1) Phosphoenolpyruvate + D-Erythrose 4-phosphate <=> 2-Dehydro-3-deoxy-D-arabino-heptonate 7-phosphate. Reaction R01826. No gene is listed for this step.
(2) 2-Dehydro-3-deoxy-D-arabino-heptonate 7-phosphate <=> 3-Dehydroquinate. Reaction R03083. No gene is listed for this step.
(3) 3-Dehydroquinate <=> 3-Dehydroshikimate. 3-Dehydroquinate <=> 3-Dehydroshikimate + H2O (R03084, EC 4.2.1.10). Catalysed by 3-dehydroquinate dehydratase I: aroD (MMP1394).
(4) 3-Dehydroshikimate <=> Shikimate. Shikimate + NADP+ <=> 3-Dehydroshikimate + NADPH + H+ (R02413, EC 1.1.1.25). Catalysed by shikimate dehydrogenase: aroE (MMP0936).
(5) Shikimate <=> Shikimate 3-phosphate. ATP + Shikimate <=> ADP + Shikimate 3-phosphate (R02412, EC 2.7.1.71). Catalysed by shikimate kinase: MMP0320.
(6) Shikimate 3-phosphate <=> 5-O-(1-Carboxyvinyl)-3-phosphoshikimate. Phosphoenolpyruvate + Shikimate 3-phosphate <=> Orthophosphate + 5-O-(1-Carboxyvinyl)-3-phosphoshikimate (R03460, EC 2.5.1.19). Catalysed by 3-phosphoshikimate 1-carboxyvinyltransferase: aroA (MMP1205).
(7) 5-O-(1-Carboxyvinyl)-3-phosphoshikimate <=> Chorismate. 5-O-(1-Carboxyvinyl)-3-phosphoshikimate <=> Chorismate + Orthophosphate (R01714, EC 4.2.3.5). Catalysed by chorismate synthase: aroC (MMP1333).

Pyrimidine deoxyribonucleotide biosynthesis, UDP => dTTP (module M00938, partly present)
(1) UDP <=> dUDP. Reaction R02018. No gene is listed for this step.
(2) dUDP <=> dUTP. ATP + dUDP <=> ADP + dUTP (R02331, EC 2.7.4.6). Catalysed by nucleoside-diphosphate kinase: ndk.
(3) dUTP <=> dUMP. dUTP + H2O <=> dUMP + Diphosphate (R02100, EC 3.6.1.23). Catalysed by dUTP diphosphatase: dut (MMP1075).
(4) dUMP <=> dTMP. dUMP + 5,10-Methylenetetrahydrofolate <=> Dihydrofolate + dTMP (R02101, EC 2.1.1.45). Catalysed by thymidylate synthase: thyA (MMP1379).
(5) dTMP <=> dTDP. ATP + dTMP <=> ADP + dTDP (R02094, EC 2.7.4.9). Catalysed by dTMP kinase: tmk (MMP1034).
(6) dTDP <=> dTTP. ATP + dTDP <=> ADP + dTTP (R02093, EC 2.7.4.6). Catalysed by nucleoside-diphosphate kinase: ndk.

Riboflavin biosynthesis, fungi, GTP => riboflavin/FMN/FAD (module M00911, partly present)
(1) GTP <=> 2,5-Diamino-6-(5-phospho-D-ribosylamino)pyrimidin-4(3H)-one. Reaction R00425. No gene is listed for this step.
(2) 2,5-Diamino-6-(5-phospho-D-ribosylamino)pyrimidin-4(3H)-one => 2,5-Diamino-6-(5-phospho-D-ribitylamino)pyrimidin-4(3H)-one. 2,5-Diamino-6-(5-phospho-D-ribosylamino)pyrimidin-4(3H)-one + NADH + H+ <=> 2,5-Diamino-6-(5-phospho-D-ribitylamino)pyrimidin-4(3H)-one + NAD+ (R09375, EC 1.1.1.302). Catalysed by 2,5-diamino-6-(ribosylamino)-4(3H)-pyrimidinone 5'-phosphate reductase: MMP1348. Alternatively: 2,5-Diamino-6-(5-phospho-D-ribosylamino)pyrimidin-4(3H)-one + NADPH + H+ <=> 2,5-Diamino-6-(5-phospho-D-ribitylamino)pyrimidin-4(3H)-one + NADP+ (R09376, EC 1.1.1.302). Catalysed by 2,5-diamino-6-(ribosylamino)-4(3H)-pyrimidinone 5'-phosphate reductase: MMP1348.
(3) 2,5-Diamino-6-(5-phospho-D-ribitylamino)pyrimidin-4(3H)-one <=> 5-Amino-6-(5'-phospho-D-ribitylamino)uracil. Reaction R09377. No gene is listed for this step.
(4) 5-Amino-6-(5'-phospho-D-ribitylamino)uracil <=> 5-Amino-6-(1-D-ribitylamino)uracil. Reaction R07280. No gene is listed for this step.
(5) New starting compound: D-Ribulose 5-phosphate <=> L-3,4-Dihydroxybutan-2-one 4-phosphate. D-Ribulose 5-phosphate <=> L-3,4-Dihydroxybutan-2-one 4-phosphate + Formate (R07281, EC 4.1.99.12). Catalysed by 3,4-dihydroxy 2-butanone 4-phosphate synthase: ribB (MMP0183).
(6) 5-Amino-6-(1-D-ribitylamino)uracil + L-3,4-Dihydroxybutan-2-one 4-phosphate <=> 6,7-Dimethyl-8-(D-ribityl)lumazine. 5-Amino-6-(1-D-ribitylamino)uracil + L-3,4-Dihydroxybutan-2-one 4-phosphate <=> 6,7-Dimethyl-8-(D-ribityl)lumazine + 2 H2O + Orthophosphate (R04457, EC 2.5.1.78). Catalysed by 6,7-dimethyl-8-ribityllumazine synthase: MMP0050.
(7) 6,7-Dimethyl-8-(D-ribityl)lumazine <=> Riboflavin. 2 6,7-Dimethyl-8-(D-ribityl)lumazine <=> Riboflavin + 5-Amino-6-(1-D-ribitylamino)uracil (R00066, EC 2.5.1.9). Catalysed by riboflavin synthase: ribC (MMP0180).
(8) Riboflavin <=> FMN. Reaction R00549. No gene is listed for this step.
(9) FMN <=> FAD. ATP + FMN <=> Diphosphate + FAD (R00161, EC 2.7.7.2). Catalysed by FAD synthetase: taqD (MMP0943).

Methanofuran biosynthesis (module M00935, partly present)
(1) D-Glyceraldehyde 3-phosphate <=> (5-Formylfuran-3-yl)methyl phosphate. (5-Formylfuran-3-yl)methyl phosphate + Orthophosphate + 2 H2O <=> 2 D-Glyceraldehyde 3-phosphate (R10935, EC 4.2.3.153). Catalysed by (5-formylfuran-3-yl)methyl phosphate synthase: MMP0708.
(2) (5-Formylfuran-3-yl)methyl phosphate <=> [5-(Aminomethyl)furan-3-yl]methyl phosphate. Reaction R11038. No gene is listed for this step.
(3) [5-(Aminomethyl)furan-3-yl]methyl phosphate <=> [5-(Aminomethyl)furan-3-yl]methyl diphosphate. [5-(Aminomethyl)furan-3-yl]methyl phosphate + ATP <=> [5-(Aminomethyl)furan-3-yl]methyl diphosphate + ADP (R11039, EC 2.7.4.31). Catalysed by 5-(aminomethyl)-3-furanmethanol phosphate kinase: MMP1399.
(4) New starting compound: L-Tyrosine <=> Tyramine. L-Tyrosine <=> Tyramine + CO2 (R00736, EC 4.1.1.25). Catalysed by tyrosine decarboxylase / aspartate 1-decarboxylase: MMP0131.
(5) Tyramine <=> gamma-Glutamyltyramine. ATP + Tyramine + L-Glutamate <=> ADP + Orthophosphate + gamma-Glutamyltyramine (R10902, EC 6.3.4.24). Catalysed by tyramine---L-glutamate ligase: MMP0564.
(6) [5-(Aminomethyl)furan-3-yl]methyl diphosphate + gamma-Glutamyltyramine <=> (4-{4-[2-(gamma-L-Glutamylamino)ethyl]phenoxymethyl}furan-2-yl)methanamine. [5-(Aminomethyl)furan-3-yl]methyl diphosphate + gamma-Glutamyltyramine <=> (4-{4-[2-(gamma-L-Glutamylamino)ethyl]phenoxymethyl}furan-2-yl)methanamine + Diphosphate (R11040, EC 2.5.1.131). Catalysed by (4-(4-[2-(gamma-L-glutamylamino)ethyl]phenoxymethyl)furan-2-yl)methanamine synthase: MMP0072.

Guanine ribonucleotide biosynthesis, IMP => GDP,GTP (module M00050, partly present)
(1) IMP <=> Xanthosine 5'-phosphate. IMP + NAD+ + H2O <=> Xanthosine 5'-phosphate + NADH + H+ (R01130, EC 1.1.1.205). Catalysed by IMP dehydrogenase: guaB (MMP0133).
(2) Xanthosine 5'-phosphate <=> GMP. ATP + Xanthosine 5'-phosphate + Ammonia <=> AMP + Diphosphate + GMP (R01230, EC 6.3.5.2). Catalysed by GMP synthase (glutamine-hydrolysing): guaA (MMP0894), guaA (MMP1445). Alternatively: ATP + Xanthosine 5'-phosphate + L-Glutamine + H2O <=> AMP + Diphosphate + GMP + L-Glutamate (R01231, EC 6.3.5.2). Catalysed by GMP synthase (glutamine-hydrolysing): guaA.
(3) GMP <=> GDP. Reaction R00332. No gene is listed for this step.
(4) GDP <=> GTP. ATP + GDP <=> ADP + GTP (R00330, EC 2.7.4.6). Catalysed by nucleoside-diphosphate kinase: ndk.

Deoxyribonucleotide biosynthesis, ADP/GDP/CDP/UDP => dATP/dGTP/dCTP/dUTP (module M00053, partly present)
(1) ADP <=> dADP. Reaction R02017. No gene is listed for this step.
(2) dADP <=> dATP. ATP + dADP <=> ADP + dATP (R01137, EC 2.7.4.6). Catalysed by nucleoside-diphosphate kinase: ndk.
(3) New starting compound: GDP <=> dGDP. Reaction R02019. No gene is listed for this step.
(4) dGDP <=> dGTP. ATP + dGDP <=> ADP + dGTP (R01857, EC 2.7.4.6). Catalysed by nucleoside-diphosphate kinase: ndk.
(5) New starting compound: CDP <=> dCDP. Reaction R02024. No gene is listed for this step.
(6) dCDP <=> dCTP. ATP + dCDP <=> ADP + dCTP (R02326, EC 2.7.4.6). Catalysed by nucleoside-diphosphate kinase: ndk.
(7) New starting compound: UDP <=> dUDP. Reaction R02018. No gene is listed for this step.
(8) dUDP <=> dUTP. Reaction R02331 (ndk), as in step 2 of module M00938.

Phenylalanine biosynthesis, chorismate => phenylpyruvate => phenylalanine (module M00024, partly present)
(1) Chorismate <=> Prephenate (R01715, EC 5.4.99.5). Catalysed by chorismate mutase: aroQ (MMP0578).
(2) Prephenate <=> Phenylpyruvate. Prephenate <=> Phenylpyruvate + H2O + CO2 (R01373, EC 4.2.1.51). Catalysed by prephenate dehydratase: pheA (MMP1528).
(3) Phenylpyruvate <=> L-Phenylalanine. L-Phenylalanine + 2-Oxoglutarate <=> Phenylpyruvate + L-Glutamate (R00694, EC 2.6.1.1, 2.6.1.9). Catalysed by aspartate aminotransferase: MMP1072; histidinol-phosphate aminotransferase: hisC.

Tyrosine biosynthesis, chorismate => HPP => tyrosine (module M00025, partly present)
(1) Chorismate <=> Prephenate. Reaction R01715 (aroQ), as in step 1 of module M00024.
(2) Prephenate <=> 3-(4-Hydroxyphenyl)pyruvate. Prephenate + NAD+ <=> 3-(4-Hydroxyphenyl)pyruvate + CO2 + NADH + H+ (R01728, EC 1.3.1.12). Catalysed by prephenate dehydrogenase: tyrA (MMP1514).
(3) 3-(4-Hydroxyphenyl)pyruvate <=> L-Tyrosine. L-Tyrosine + 2-Oxoglutarate <=> 3-(4-Hydroxyphenyl)pyruvate + L-Glutamate (R00734, EC 2.6.1.1, 2.6.1.9). Catalysed by aspartate aminotransferase: MMP1072; histidinol-phosphate aminotransferase: hisC.

Coenzyme F430 biosynthesis, sirohydrochlorin => coenzyme F430 (module M00836, partly present)
(1) Sirohydrochlorin <=> Nickel-sirohydrochlorin. Sirohydrochlorin + Nickel(2+) <=> Nickel-sirohydrochlorin + 2 H+ (R11626, EC 4.99.1.11). Catalysed by sirohydrochlorin cobalto/nickelchelatase: cbiX(s).
(2) Nickel-sirohydrochlorin <=> Nickel-sirohydrochlorin a,c-diamide. Reaction R11627. No gene is listed for this step.
(3) Nickel-sirohydrochlorin a,c-diamide <=> 15,17(3)-Seco-F430-17(3)-acid. ATP + Nickel-sirohydrochlorin a,c-diamide + 3 Reduced acceptor + H2O <=> ADP + Orthophosphate + 15,17(3)-Seco-F430-17(3)-acid + 3 Acceptor (R11628, EC 6.3.3.7). Catalysed by Ni-sirohydrochlorin a,c-diamide reductive cyclase subunit CfbD: MMP0428.
(4) 15,17(3)-Seco-F430-17(3)-acid <=> Coenzyme F430. 15,17(3)-Seco-F430-17(3)-acid + ATP <=> Coenzyme F430 + ADP + Orthophosphate (R11629, EC 6.4.1.9). Catalysed by coenzyme F430 synthetase: MMP0173.

UDP-GalNAc biosynthesis, Fru-6P => UDP-GalNAc (module M01002, partly present)
(1) D-Fructose 6-phosphate <=> D-Glucosamine 6-phosphate. Reaction R00768 (glmS), as in step 1 of module M00909.
(2) D-Glucosamine 6-phosphate <=> D-Galactosamine 6-phosphate. Reaction R12220. No gene is listed for this step.
(3) D-Galactosamine 6-phosphate <=> alpha-D-Galactosamine 1-phosphate. Reaction R12221. No gene is listed for this step.
(4) alpha-D-Galactosamine 1-phosphate <=> N-Acetyl-alpha-D-galactosamine 1-phosphate. Acetyl-CoA + alpha-D-Galactosamine 1-phosphate <=> CoA + N-Acetyl-alpha-D-galactosamine 1-phosphate (R12242, EC 2.3.1.276). Catalysed by UDP-N-acetylglucosamine diphosphorylase / glucose-1-phosphate thymidylyltransferase / UDP-N-acetylgalactosamine diphosphorylase / glucosamine-1-phosphate N-acetyltransferase / galactosamine-1-phosphate N-acetyltransferase: MMP1076.
(5) N-Acetyl-alpha-D-galactosamine 1-phosphate <=> UDP-N-acetyl-D-galactosamine. UTP + N-Acetyl-alpha-D-galactosamine 1-phosphate <=> Diphosphate + UDP-N-acetyl-D-galactosamine (R10183, EC 2.7.7.83). Catalysed by UDP-N-acetylglucosamine diphosphorylase / glucose-1-phosphate thymidylyltransferase / UDP-N-acetylgalactosamine diphosphorylase / glucosamine-1-phosphate N-acetyltransferase / galactosamine-1-phosphate N-acetyltransferase: MMP1076.

Serine biosynthesis, glycerate-3P => serine (module M00020, partly present)
(1) 3-Phospho-D-glycerate <=> 3-Phosphonooxypyruvate. 3-Phospho-D-glycerate + NAD+ <=> 3-Phosphonooxypyruvate + NADH + H+ (R01513, EC 1.1.1.95). Catalysed by D-3-phosphoglycerate dehydrogenase / 2-oxoglutarate reductase: serA (MMP1588).
(2) 3-Phosphonooxypyruvate <=> O-Phospho-L-serine. Reaction R04173. No gene is listed for this step.
(3) O-Phospho-L-serine <=> L-Serine. O-Phospho-L-serine + H2O <=> L-Serine + Orthophosphate (R00582, EC 3.1.3.3). Catalysed by phosphoserine phosphatase: serB (MMP0541).

Methionine degradation (module M00035, partly present)
(1) L-Methionine <=> S-Adenosyl-L-methionine. Orthophosphate + Diphosphate + S-Adenosyl-L-methionine <=> ATP + L-Methionine + H2O (R00177, EC 2.5.1.6). Catalysed by S-adenosylmethionine synthetase: MMP1640.
(2) S-Adenosyl-L-methionine <=> S-Adenosyl-L-homocysteine. S-Adenosyl-L-methionine + DNA cytosine <=> S-Adenosyl-L-homocysteine + 5-Methylcytosine in DNA (R04858, EC 2.1.1.37). Catalysed by DNA (cytosine-5)-methyltransferase 1: MMP0011.
(3) S-Adenosyl-L-homocysteine <=> L-Homocysteine. Reaction R00192. No gene is listed for this step.
(4) L-Serine + L-Homocysteine <=> L-Cystathionine. Reaction R01290. No gene is listed for this step.

Further reactions
* 3-Oxohexanoyl-CoA <=> Butanoyl-CoA + Acetyl-CoA. Acetyl-CoA + Butanoyl-CoA <=> CoA + 3-Oxohexanoyl-CoA (R01177, EC 2.3.1.9). Catalysed by acetyl-CoA C-acetyltransferase: MMP1212.
* 2-Hydroxymuconate <=> gamma-Oxalocrotonate (R03966, EC 5.3.2.6). Catalysed by 4-oxalocrotonate tautomerase: MMP0912.
* 2-Hydroxy-5-methyl-cis,cis-muconate <=> 2-Oxo-5-methyl-cis-muconate (R05389, EC 5.3.2.6). Catalysed by 4-oxalocrotonate tautomerase: MMP0912.
* Dolichyl phosphate <=> N-Acetyl-D-glucosaminyldiphosphodolichol. UDP-N-acetyl-alpha-D-glucosamine + Dolichyl phosphate <=> UMP + N-Acetyl-D-glucosaminyldiphosphodolichol (R05969, EC 2.7.8.15). Catalysed by UDP-N-acetylglucosamine--dolichyl-phosphate N-acetylglucosaminephosphotransferase: MMP1423.
* Pyruvate <=> Phosphoenolpyruvate. ATP + Pyruvate + H2O <=> AMP + Phosphoenolpyruvate + Orthophosphate (R00199, EC 2.7.9.2). Catalysed by pyruvate, water dikinase: ppsA (MMP1094).
* D-Fructose 1,6-bisphosphate <=> D-Fructose 6-phosphate. D-Fructose 1,6-bisphosphate + H2O <=> D-Fructose 6-phosphate + Orthophosphate (R00762, EC 3.1.3.11). Catalysed by fructose 1,6-bisphosphate aldolase/phosphatase: MMP0317.
* 7,8-Dihydroneopterin <=> 6-(Hydroxymethyl)-7,8-dihydropterin. 7,8-Dihydroneopterin <=> Glycolaldehyde + 6-(Hydroxymethyl)-7,8-dihydropterin (R03504, EC 4.1.2.25). Catalysed by dihydroneopterin aldolase: MMP0243.
* 6-(Hydroxymethyl)-7,8-dihydropterin <=> 6-Hydroxymethyl-7,8-dihydropterin diphosphate. ATP + 6-(Hydroxymethyl)-7,8-dihydropterin <=> AMP + 6-Hydroxymethyl-7,8-dihydropterin diphosphate (R03503, EC 2.7.6.3). Catalysed by 2-amino-4-hydroxy-6-hydroxymethyldihydropteridine diphosphokinase: MMP0579.
* S-Methyl-5-thio-D-ribose 1-phosphate <=> S-Methyl-5-thio-D-ribulose 1-phosphate (R04420, EC 5.3.1.23). Catalysed by methylthioribose-1-phosphate isomerase: aIF-2B_I (MMP1618).
* L-Lysine <=> D-Lysine (R00460, EC 5.1.1.10). Catalysed by amino-acid racemase: MMP0739.
* L-2-Aminoadipate <=> 2-Oxoadipate. L-2-Aminoadipate + 2-Oxoglutarate <=> 2-Oxoadipate + L-Glutamate (R01939, EC 2.6.1.39). Catalysed by 2-aminoadipate transaminase: MMP0096.
* Hydroxypyruvate <=> D-Glycerate. D-Glycerate + NAD+ <=> Hydroxypyruvate + NADH + H+ (R01388, EC 1.1.1.29). Catalysed by glycerate dehydrogenase: MMP0870.
* alpha-D-Glucose 6-phosphate <=> beta-D-Glucose 6-phosphate (R02739, EC 5.3.1.9). Catalysed by glucose-6-phosphate isomerase: MMP1295.
* Glyoxylate + L-Glutamate <=> 2-Oxoglutarate + Glycine. Glycine + 2-Oxoglutarate <=> Glyoxylate + L-Glutamate (R00372, EC 2.6.1.-). Catalysed by 2-aminoadipate transaminase: MMP0096.
* Glyoxylate <=> Glycine. L-Alanine + Glyoxylate <=> Pyruvate + Glycine (R00369, EC 2.6.1.-). Catalysed by 2-aminoadipate transaminase: MMP0096.
* Glycine <=> Ammonia. Glycine + Tetrahydrofolate + NAD+ <=> 5,10-Methylenetetrahydrofolate + Ammonia + CO2 + NADH + H+ (R01221, EC 1.4.1.27). Catalysed by dihydrolipoyl dehydrogenase: MMP1332.
* AMP <=> D-Ribose 1,5-bisphosphate. AMP + Orthophosphate <=> Adenine + D-Ribose 1,5-bisphosphate (R10836, EC 2.4.2.57). Catalysed by AMP phosphorylase: deoA (MMP0327).
* CMP <=> D-Ribose 1,5-bisphosphate. CMP + Orthophosphate <=> Cytosine + D-Ribose 1,5-bisphosphate (R10837, EC 2.4.2.57). Catalysed by AMP phosphorylase: deoA.
* UMP <=> D-Ribose 1,5-bisphosphate. UMP + Orthophosphate <=> Uracil + D-Ribose 1,5-bisphosphate (R10838, EC 2.4.2.57). Catalysed by AMP phosphorylase: deoA.
* D-Ribulose 1-phosphate <=> Glycerone phosphate. D-Ribulose 1-phosphate <=> Glycerone phosphate + Glycolaldehyde (R12696, EC 4.1.2.17). Catalysed by L-fuculose-phosphate aldolase: fucA (MMP1187).
* Adenylyl-[sulfur-carrier protein] <=> Thiocarboxy-[sulfur-carrier protein]. [Enzyme]-S-sulfanylcysteine + Adenylyl-[sulfur-carrier protein] + Reduced acceptor <=> AMP + Thiocarboxy-[sulfur-carrier protein] + [Enzyme]-cysteine + Acceptor (R07461, EC 2.8.1.4). Catalysed by tRNA uracil 4-sulfurtransferase: MMP1354.
* 4-Hydroxy-3-polyprenylbenzoate <=> 2-Polyprenylphenol. 2-Polyprenylphenol + CO2 <=> 4-Hydroxy-3-polyprenylbenzoate (R04985, EC 4.1.1.98). Catalysed by flavin prenyltransferase: MMP1552.
* L-Homocysteine <=> L-Methionine. 5-Methyltetrahydropteroyltri-L-glutamate + L-Homocysteine <=> Tetrahydropteroyltri-L-glutamate + L-Methionine (R04405, EC 2.1.1.14). Catalysed by 5-methyltetrahydropteroyltriglutamate--homocysteine methyltransferase: metE (MMP0401).
* Adenosyl cobyrinate a,c diamide <=> Adenosyl cobyrinate hexaamide. Adenosyl cobyrinate a,c diamide + 4 L-Glutamine + 4 ATP + 4 H2O <=> Adenosyl cobyrinate hexaamide + 4 L-Glutamate + 4 Orthophosphate + 4 ADP (R05225, EC 6.3.5.10). Catalysed by adenosylcobyric acid synthase: MMP1215.
* Adenosyl cobyrinate hexaamide <=> Adenosyl cobinamide. ATP + Adenosyl cobyrinate hexaamide + (R)-1-Aminopropan-2-ol <=> ADP + Orthophosphate + Adenosyl cobinamide (R07302, EC 6.3.1.10). Catalysed by adenosylcobinamide-phosphate synthase: chiB (MMP0951).
* Adenosyl cobyrinate hexaamide <=> Adenosyl cobinamide phosphate. Adenosyl cobyrinate hexaamide + D-1-Aminopropan-2-ol O-phosphate + ATP <=> Adenosyl cobinamide phosphate + ADP + Orthophosphate (R06529, EC 6.3.1.10). Catalysed by adenosylcobinamide-phosphate synthase: chiB.
* Adenosyl cobinamide phosphate <=> Adenosine-GDP-cobinamide. Adenosyl cobinamide phosphate + GTP <=> Adenosine-GDP-cobinamide + Diphosphate (R05222, EC 2.7.7.62). Catalysed by adenosylcobinamide-phosphate guanylyltransferase: cobY_cofC (MMP0915).
* Adenosine-GDP-cobinamide + alpha-Ribazole <=> Cobamide coenzyme. Cobamide coenzyme + GMP <=> Adenosine-GDP-cobinamide + alpha-Ribazole (R05223, EC 2.7.8.26). Catalysed by adenosylcobinamide-GDP ribazoletransferase: cobS (MMP0938).
* Phenylacetic acid <=> Phenylacetyl-CoA. ATP + Phenylacetic acid + CoA <=> AMP + Diphosphate + Phenylacetyl-CoA (R02539, EC 6.2.1.30). Catalysed by phenylacetate-CoA ligase: ftsA-2 (MMP0160), MMP0314, MMP0715.
* L-Leucine <=> 4-Methyl-2-oxopentanoate. L-Leucine + 2-Oxoglutarate <=> 4-Methyl-2-oxopentanoate + L-Glutamate (R01090, EC 2.6.1.42). Catalysed by branched-chain amino acid aminotransferase: MMP0132.
* D-Mannose 6-phosphate <=> D-Mannose 1-phosphate (R01818, EC 5.4.2.8). Catalysed by phosphomannomutase: manB (MMP1372).
* Oxaloacetate <=> L-Aspartate. L-Aspartate + 2-Oxoglutarate <=> Oxaloacetate + L-Glutamate (R00355, EC 2.6.1.1). Catalysed by aspartate aminotransferase: MMP1072.
* Indoleglycerol phosphate <=> Indole. Indoleglycerol phosphate <=> Indole + D-Glyceraldehyde 3-phosphate (R02340, EC 4.2.1.20). Catalysed by tryptophan synthase alpha chain: trpA; tryptophan synthase beta chain: trpB.
* Nitrogen <=> Ammonia. 16 ATP + Nitrogen + 8 Reduced ferredoxin + 8 H+ + 16 H2O <=> 16 Orthophosphate + 16 ADP + 8 Oxidized ferredoxin + 2 Ammonia + Hydrogen (R05185, EC 1.18.6.1). Catalysed by nitrogenase molybdenum-iron protein alpha chain: nifD (MMP0856); nitrogenase iron protein NifH: MMP0147, nifH (MMP0853); nitrogenase molybdenum-iron protein beta chain: nifK (MMP0857).
* 7,8-Dihydroneopterin 3'-triphosphate <=> 6-Carboxy-5,6,7,8-tetrahydropterin. 7,8-Dihydroneopterin 3'-triphosphate + H2O <=> 6-Carboxy-5,6,7,8-tetrahydropterin + Acetaldehyde + Triphosphate (R09959, EC 4.1.2.50). Catalysed by 6-pyruvoyltetrahydropterin/6-carboxytetrahydropterin synthase: MMP1250.
* 6-Carboxy-5,6,7,8-tetrahydropterin <=> 7-Carboxy-7-carbaguanine. 6-Carboxy-5,6,7,8-tetrahydropterin <=> 7-Carboxy-7-carbaguanine + Ammonia (R10002, EC 4.3.99.3). Catalysed by 7-carboxy-7-deazaguanine synthase: MMP0077.
* 7-Carboxy-7-carbaguanine <=> 7-Cyano-7-carbaguanine. 2 ATP + Ammonia + 7-Carboxy-7-carbaguanine <=> 2 AMP + 2 Diphosphate + 7-Cyano-7-carbaguanine (R09978, EC 6.3.4.20). Catalysed by 7-cyano-7-deazaguanine synthase: MMP0226.
* D-Glucose 1-phosphate <=> UDP-glucose. UTP + D-Glucose 1-phosphate <=> Diphosphate + UDP-glucose (R00289, EC 2.7.7.9). Catalysed by UTP--glucose-1-phosphate uridylyltransferase: MMP1091.
* Tetrahydrofolate + Acetyl-CoA <=> CO + 5-Methyltetrahydrofolate. Tetrahydrofolate + Acetyl-CoA <=> 5-Methyltetrahydrofolate + CoA + CO (R10243, EC 2.1.1.258, 2.3.1.169). Catalysed by acetyl-CoA decarbonylase/synthase, CODH/ACS complex subunit delta: cdhD; acetyl-CoA decarbonylase/synthase, CODH/ACS complex subunit gamma: cdh.
* IMP <=> Inosine. IMP + H2O <=> Inosine + Orthophosphate (R01126, EC 3.1.3.5). Catalysed by 5'/3'-nucleotidase: surE (MMP1051).
* AMP <=> Adenosine. AMP + H2O <=> Adenosine + Orthophosphate (R00183, EC 3.1.3.5). Catalysed by 5'/3'-nucleotidase: surE.
* ADP-glucose <=> Amylose. ADP-glucose + Amylose <=> ADP + Amylose (R02421, EC 2.4.1.21). Catalysed by starch synthase: glgA (MMP1294).
* Pimelate <=> Pimeloyl-CoA. ATP + Pimelate + CoA <=> AMP + Diphosphate + Pimeloyl-CoA (R03209, EC 6.2.1.14). Catalysed by 6-carboxyhexanoate--CoA ligase: bioW (MMP1575).
* 7,8-Dihydroneopterin 3'-triphosphate <=> 6-Pyruvoyltetrahydropterin. 7,8-Dihydroneopterin 3'-triphosphate <=> 6-Pyruvoyltetrahydropterin + Triphosphate (R04286, EC 4.2.3.12). Catalysed by 6-pyruvoyltetrahydropterin/6-carboxytetrahydropterin synthase: MMP1250.
* Ammonia <=> L-Glutamine. ATP + L-Glutamate + Ammonia <=> ADP + Orthophosphate + L-Glutamine (R00253, EC 6.3.1.2). Catalysed by glutamine synthetase: glnA (MMP1206).
* L-Aspartate <=> beta-Alanine. L-Aspartate <=> beta-Alanine + CO2 (R00489, EC 4.1.1.11). Catalysed by tyrosine decarboxylase / aspartate 1-decarboxylase: MMP0131.
* Dimethylamine <=> 2-(Methylthio)ethanesulfonate. Dimethylamine + Coenzyme M <=> 2-(Methylthio)ethanesulfonate + Methylamine (R09999, EC 2.1.1.247, 2.1.1.249). Catalysed by dimethylamine corrinoid protein: MMP0829, mtbC (MMP1151).
* 8-Amino-7-(carboxyamino)nonanoate <=> Dethiobiotin. 8-Amino-7-(carboxyamino)nonanoate + ATP <=> Dethiobiotin + ADP + Orthophosphate (R12934, EC 6.3.3.3). Catalysed by dethiobiotin synthetase: bioD.
* D-Glucose 1-phosphate <=> dTDP-glucose. dTTP + D-Glucose 1-phosphate <=> Diphosphate + dTDP-glucose (R02328, EC 2.7.7.24). Catalysed by UDP-N-acetylglucosamine diphosphorylase / glucose-1-phosphate thymidylyltransferase / UDP-N-acetylgalactosamine diphosphorylase / glucosamine-1-phosphate N-acetyltransferase / galactosamine-1-phosphate N-acetyltransferase: MMP1076.
* UDP-2,3-diacetamido-2,3-dideoxy-alpha-D-glucuronate <=> UDP-2,3-diacetamido-2,3-dideoxy-alpha-D-mannuronate (R09600, EC 5.1.3.23). Catalysed by UDP-GlcNAc3NAcA epimerase: MMP0357.
* 3'-Phosphoadenylyl sulfate <=> Sulfite. Thioredoxin + 3'-Phosphoadenylyl sulfate <=> Thioredoxin disulfide + Sulfite + Adenosine 3',5'-bisphosphate (R02021, EC 1.8.4.8). Catalysed by phosphoadenosine phosphosulfate reductase: MMP0941.
* Dihydrolipoylprotein <=> Lipoylprotein. Dihydrolipoylprotein + NAD+ <=> Lipoylprotein + NADH + H+ (R03815, EC 1.8.1.4). Catalysed by dihydrolipoyl dehydrogenase: MMP1332.
* UDP-alpha-D-galactose <=> UDP-glucose. UDP-glucose <=> UDP-alpha-D-galactose (R00291, EC 5.1.3.2). Catalysed by UDP-glucose 4-epimerase: MMP1090.
* GMP <=> Guanosine. GMP + H2O <=> Guanosine + Orthophosphate (R01227, EC 3.1.3.5). Catalysed by 5'/3'-nucleotidase: surE.
* L-Ornithine <=> D-Ornithine (R00672, EC 5.1.1.10). Catalysed by amino-acid racemase: MMP0739.
